Path2Models BMID000000142379: Glycosphingolipid biosynthesis - globo series
Organism: Pan paniscus
9 reactions and 12 genes.
The model assigns no subsystems; reactions are grouped by the KEGG pathway of their KEGG reaction, so a group may be only a fragment of its pathway. Arrows are two-way because the pipeline did not curate directions.

1. MNXR16397_i, EC 2.4.99.4
   CMP-N-acetyl-beta-neuraminate + MNXM6481 ⇌ MNXM13384 + CMP  (intracellular)
   Genes: ST3GAL2 or ST3GAL1

2. MNXR59981_i
   UDP + MNXM6481 ⇌ UDP-alpha-D-galactose + N-acetyl-beta-D-galactosaminyl-(1->3)-alpha-D-galactosyl-(1->4)-beta-D-galactosyl-(1->4)-beta-D-glucosyl-(1<->1)-ceramide  (intracellular)
   Genes: B3GALT5

3. alpha-N-Acetyl-D-galactosaminide N-acetylgalactosaminohydrolase (MNXR15588_i), EC 3.2.1.49
   H2O + N-acetyl-alpha-D-galactosaminyl-(1->3)-N-acetyl-beta-D-galactosaminyl-(1->3)-alpha-D-galactosyl-(1->4)-beta-D-galactosyl-(1->4)-beta-D-glucosyl-(1<->1)-ceramide ⇌ N-acetyl-D-galactosamine + N-acetyl-beta-D-galactosaminyl-(1->3)-alpha-D-galactosyl-(1->4)-beta-D-galactosyl-(1->4)-beta-D-glucosyl-(1<->1)-ceramide  (intracellular)
   Genes: NAGA

4. Trihexosylceramide N-acetylhexosaminohydrolase (MNXR15589_i), EC 3.2.1.52
   H2O + N-acetyl-beta-D-galactosaminyl-(1->3)-alpha-D-galactosyl-(1->4)-beta-D-galactosyl-(1->4)-beta-D-glucosyl-(1<->1)-ceramide ⇌ N-acetyl-D-galactosamine + alpha-D-galactosyl-(1->4)-beta-D-galactosyl-(1->4)-D-glucosyl-(1<->1)-ceramide  (intracellular)
   Genes: HEXA or HEXB

5. UDP-galactose:lactosylceramide 4II-alpha-D-galactosyltransferase (MNXR56908_i), EC 2.4.1.228
   lactosyl-N-acylsphingosine + UDP-alpha-D-galactose ⇌ H(+) + UDP + alpha-D-galactosyl-(1->4)-beta-D-galactosyl-(1->4)-D-glucosyl-(1<->1)-ceramide  (intracellular)
   Genes: A4GALT

6. Trihexosylceramide galactohydrolase (MNXR35875_i), EC 3.2.1.22, 3.2.1.47
   lactosyl-N-acylsphingosine + D-galactopyranose ⇌ H2O + alpha-D-galactosyl-(1->4)-beta-D-galactosyl-(1->4)-D-glucosyl-(1<->1)-ceramide  (intracellular)
   Genes: GLA

7. UDP-N-acetyl-D-galactosamine:N-acetyl-D-galactosaminyl-1,3-D-galactosyl-1,4-D-galactosyl-1,4-D-glucosylceramide alpha-N-acetylgalactosaminyltransferase (MNXR59613_i), EC 2.4.1.88
   H(+) + UDP + N-acetyl-alpha-D-galactosaminyl-(1->3)-N-acetyl-beta-D-galactosaminyl-(1->3)-alpha-D-galactosyl-(1->4)-beta-D-galactosyl-(1->4)-beta-D-glucosyl-(1<->1)-ceramide ⇌ UDP-N-acetyl-alpha-D-galactosamine + N-acetyl-beta-D-galactosaminyl-(1->3)-alpha-D-galactosyl-(1->4)-beta-D-galactosyl-(1->4)-beta-D-glucosyl-(1<->1)-ceramide  (intracellular)
   Genes: GBGT1

8. MNXR59957_i, EC 2.4.1.152
   GDP-beta-L-fucose(2-) + MNXM9311 ⇌ MNXM13375 + GDP(2-)  (intracellular)
   Genes: FUT9

9. galactoside 2-alpha-L-fucosyltransferase / xyloglucan alpha-(1,2)-fucosyltransferase (FUT1) (FT1) (MNXR59982_i), EC 2.4.1.69
   GDP-beta-L-fucose(2-) + MNXM6481 ⇌ MNXM13344 + GDP(2-)  (intracellular)
   Genes: FUT1 or FUT2